AGORA2 Streptococcus mutans TCI 169: Nucleotide interconversion
Organism: Streptococcus mutans TCI 169
48 reactions and 46 genes.

- AMP + ATP <-> 2 ADP in the cytosol. Adenylate Kinase (EC 2.7.4.3), encoded by K91_RS0109005 or I6L88_RS07980.
- ATP -> 3,5-cyclic AMP(1-) + Diphosphate in the cytosol. Adenylate Cyclase (EC 4.6.1.1), encoded by (K91_RS0104730 or I6L88_RS04170) or (I6L88_RS04170 or K91_RS0104730).
- ADPribose + H2O -> AMP + 2 H+ + alpha-D-Ribose 5-phosphate in the cytosol. ADPribose Diphosphatase (EC 3.6.1.13), encoded by WP_002263556.1 or I6L88_RS01585 or K91_RS0107390 or K91_RS0106415.
- L-aspartate + GTP + IMP -> N6-(1,2-Dicarboxyethyl)-AMP + GDP + 2 H+ + phosphate in the cytosol. Adenylosuccinate Synthase (EC 6.3.4.4), encoded by K91_RS0101165 or WP_002262728.1.
- H2O + adenosine 3,5-bismonophosphate(4-) -> AMP + phosphate in the cytosol. 3, 5-Bisphosphate Nucleotidase (EC 3.1.3.7, 3.1.3.97), no gene assigned.
- ATP + Cytidine -> ADP + CMP + H+ in the cytosol. ATPcytidine 5-Phosphotransferase (EC 2.7.1.213, 2.7.1.48), encoded by K91_RS0106260 or WP_002262709.1.
- Cytidine + GTP -> CMP + GDP + H+ in the cytosol. cytidine kinase (GTP) (EC 2.7.1.213, 2.7.1.48), encoded by K91_RS0106260 or WP_002262709.1.
- Cytidine + ITP(3-) -> CMP + H+ + IDP(3-) in the cytosol. ITPcytidine 5-phosphotransferase (EC 2.7.4.14), encoded by cmk or K91_RS0103150.
- ATP + CMP <-> ADP + CDP in the cytosol. Cytidylate Kinase (CMP) (EC 2.7.4.14, 2.7.4.25), encoded by K91_RS0103150 or cmk.
- CDP + Reduced thioredoxin -> dCDP + H2O + Oxidized thioredoxin in the cytosol. Ribonucleoside-Diphosphate Reductase (CDP) (EC 1.17.4.1), encoded by K91_RS0103010 and K91_RS0107960 and K91_RS0103015.
- ATP + dCMP <-> ADP + dCDP in the cytosol. Cytidylate Kinase (dCMP) (EC 2.7.4.13, 2.7.4.14, 2.7.4.25), encoded by cmk or K91_RS0103150.
- ATP + dGMP <-> ADP + dGDP in the cytosol. Deoxyguanylate Kinase (dGMP:ATP) (EC 2.7.4.12, 2.7.4.13, 2.7.4.8), encoded by (K91_RS0102130 or gmk) or (K91_RS0102130 or gmk).
- ATP + Deoxyuridine -> ADP + dUMP + H+ in the cytosol. Deoxyuridine Kinase (ATP:Deoxyuridine) (EC 2.7.1.145, 2.7.1.21), encoded by WP_002262254.1 or K91_RS0104910.
- dUMP + 5,10-Methylenetetrahydrofolate -> 7,8-Dihydrofolate + dTMP in the cytosol. Thymidylate Synthase (EC 2.1.1.45), encoded by WP_002263663.1 or K91_RS0104220.
- ATP + dTMP -> ADP + dTDP in the cytosol. DTMP Kinase (EC 2.7.4.12, 2.7.4.13, 2.7.4.9), encoded by K91_RS0107535 or WP_002262681.1.
- ATP + dTDP <-> ADP + dTTP in the cytosol. Nucleoside-Diphosphate Kinase (ATP:dTDP) (EC 2.7.4.6), no gene assigned.
- ATP + dUMP <-> ADP + dUDP in the cytosol. ATP:dUMP Phosphotransferase (EC 3.2.1.18), encoded by K91_RS0102130 or gmk.
- Deoxyuridine + phosphate <-> 2-Deoxy-D-ribose 1-phosphate + uracil in the cytosol. Deoxyuridine Phosphorylase (EC 2.4.2.1, 2.4.2.2, 2.4.2.3, 2.4.2.4), encoded by (K91_RS0105580 or K91_RS0105570) or (K91_RS0105080 or WP_002262219.1) or (WP_002263213.1 or WP_002279583.1 or deoD).
- ATP + GMP <-> ADP + GDP in the cytosol. Guanylate Kinase (GMP:ATP) (EC 2.7.4.8), encoded by (K91_RS0102130 or gmk) or (gmk or K91_RS0102130).
- H2O + IMP + NAD+ -> H+ + NADH + Xanthosine 5-phosphate in the cytosol. IMP Dehydrogenase (EC 1.1.1.205), encoded by K91_RS0109720 or WP_002262457.1.
- H2O + Xanthosine 5-phosphate -> phosphate + xanthosine in the cytosol. 5-Nucleotidase (XMP) (EC 3.1.3.5), encoded by K91_RS0105495.
- phosphate + xanthosine <-> alpha-D-Ribose 1-phosphate + Xanthine in the cytosol. Purine-Nucleoside Phosphorylase (Xanthosine) (EC 2.4.2.-, 2.4.2.1), encoded by (K91_RS0105580 or K91_RS0105570) or (deoD or WP_002263213.1 or WP_002279583.1).
- Adenosine + phosphate <-> Adenine + alpha-D-Ribose 1-phosphate in the cytosol. Purine-Nucleoside Phosphorylase (Adenosine) (EC 2.4.2.1), encoded by (K91_RS0105580 or K91_RS0105570) or (WP_002263213.1 or deoD or WP_002279583.1).
- Guanosine + H2O + H+ <-> Ammonium + xanthosine in the cytosol. Guanosine Aminohydrolase (EC 3.5.4.15), encoded by WP_002263181.1 or K91_RS0105740.
- ATP + GDP <-> ADP + GTP in the cytosol. Nucleoside-Diphosphate Kinase (ATP:GDP) (EC 2.7.4.6), no gene assigned.
- ATP + UDP <-> ADP + UTP in the cytosol. Nucleoside-Diphosphate Kinase (ATP:UDP) (EC 2.7.4.6), no gene assigned.
- ATP + Ammonium + UTP -> ADP + CTP + 2 H+ + phosphate in the cytosol. CTP Synthase (NH3) (EC 6.3.4.2), encoded by K91_RS0100465 or (K91_RS0101460 or WP_002262513.1).
- CTP + Reduced thioredoxin -> dCTP + H2O + Oxidized thioredoxin in the cytosol. ribonucleoside-triphosphate reductase (CTP) (EC 1.17.4.2), encoded by K91_RS0109335.
- Cytidine + UTP -> CMP + H+ + UDP in the cytosol. UTPcytidine 5-phosphotransferase (EC 2.7.1.48), encoded by K91_RS0106260 or WP_002262709.1.
- Reduced thioredoxin + UTP -> dUTP + H2O + Oxidized thioredoxin in the cytosol. ribonucleoside-triphosphate reductase (UTP) (EC 1.17.4.2), encoded by K91_RS0109335.
- ATP + Nucleoside phosphate <-> ADP + Nucleoside diphosphate in the cytosol. ATP:nucleoside-phosphate phosphotransferase, encoded by K91_RS0102130 or gmk.
- dAMP(2-) + H2O -> 2-deoxyadenosine + phosphate in the cytosol. 5-Nucleotidase (dAMP) (EC 3.1.3.5, 3.1.3.89), encoded by K91_RS0105495.
- 2-deoxyadenosine + H2O + H+ -> Deoxyinosine + Ammonium in the cytosol. Deoxyadenosine Deaminase (EC 3.5.4.4), encoded by WP_002267283.1 or K91_RS0105895.
- AMP + H2O -> Adenosine + phosphate in the cytosol. 5-Nucleotidase (AMP) (EC 3.1.3.5), encoded by K91_RS0105495.
- Adenosine + ATP -> ADP + AMP + H+ in the cytosol. Adenosine Kinase (EC 2.7.1.20, 2.7.1.74), encoded by K91_RS0107290 or WP_002310474.1.
- dGMP + H2O -> Deoxyguanosine + phosphate in the cytosol. 5-Nucleotidase (dGMP) (EC 3.1.3.5, 3.1.3.89), encoded by K91_RS0105495.
- GMP + H2O -> Guanosine + phosphate in the cytosol. 5-Nucleotidase (GMP) (EC 3.1.3.5), encoded by K91_RS0105495.
- ADP + Reduced thioredoxin -> dADP + H2O + Oxidized thioredoxin in the cytosol. Ribonucleoside-Diphosphate Reductase (ADP) (EC 1.17.4.1), encoded by K91_RS0103010 and K91_RS0103015 and K91_RS0107960.
- dATP + GMP <-> dADP + GDP in the cytosol. guanylate kinase (GMPdATP) (EC 2.7.4.8), encoded by gmk or K91_RS0102130.
- ATP + dAMP(2-) <-> ADP + dADP in the cytosol. ATP:AMP Phosphotransferase Ec:2.7.4.11, encoded by K91_RS0109005 or I6L88_RS07980.
- GDP + Reduced thioredoxin -> dGDP + H2O + Oxidized thioredoxin in the cytosol. Ribonucleoside-Diphosphate Reductase (GDP) (EC 1.17.4.1), encoded by K91_RS0103010 and K91_RS0107960 and K91_RS0103015.
- Reduced thioredoxin + UDP -> dUDP + H2O + Oxidized thioredoxin in the cytosol. Ribonucleoside-Diphosphate Reductase (UDP) (EC 1.17.4.1), encoded by K91_RS0103010 and K91_RS0107960 and K91_RS0103015.
- ATP + Reduced thioredoxin -> dATP + H2O + Oxidized thioredoxin in the cytosol. ribonucleoside-triphosphate reductase (ATP) (EC 1.17.4.2), encoded by K91_RS0109335.
- GTP + Reduced thioredoxin -> dGTP + H2O + Oxidized thioredoxin in the cytosol. ribonucleoside-triphosphate reductase (GTP) (EC 1.17.4.2), encoded by K91_RS0109335.
- dGTP + H2O -> Deoxyguanosine + triphosphate(5-) in the cytosol. Nucleoside triphosphate tripolyhydrolase (EC 3.1.5.1), encoded by K91_RS0103250.
- AMP + triphosphate(5-) <-> ADP + Diphosphate in the cytosol. adenylate kinase (Inorganic triphosphate) (EC 2.7.4.3), encoded by I6L88_RS07980 or K91_RS0109005.
- ATP + Thymidine -> ADP + dTMP + H+ in the cytosol. Thymidine Kinase (ATP:Thymidine) (EC 2.7.1.145, 2.7.1.21), encoded by WP_002262254.1 or K91_RS0104910.
- ATP + UMP <-> ADP + UDP in the cytosol. UMP Kinase (EC 2.7.4.14, 2.7.4.22, 2.7.4.4), encoded by (K91_RS0109005 or I6L88_RS07980) or (gmk or K91_RS0102130).